Recon3D_Harvey_Used_in_Script_120502 (opencobra/COBRA.papers): Fatty acid synthesis
Organism: Homo sapiens
74 reactions and 44 genes.

1. Fatty Acyl Coenzyme A Desaturase (N-C18:2CoA -> N-C18:3CoA) (DESAT18_10)
   O2 + H+ + NADH + Alpha-Linolenoyl-CoA → 2 H2O + NAD+ + Stearidonyl coenzyme A  (cytosol)
   Genes: FADS2

2. Fatty-Acyl Coenzyme A Elongation (N-C20:4CoA) (FAEL184)
   O2 + 5 H+ + 4 NADPH + Stearidonyl coenzyme A + Malonyl CoA C24H33N7O19P3S → 3 H2O + 4 NADP+ + CO2 + CoA + Eicosatetranoyl coenzyme A  (cytosol)
   Genes: ELOVL4 or ELOVL6 or ELOVL5 or ELOVL2

3. Fatty Acyl Coenzyme A Desaturase (N-C20:4CoA -> N-C20:5CoA) (DESAT20_2)
   O2 + H+ + NADH + Eicosatetranoyl coenzyme A → 2 H2O + NAD+ + Timnodonyl coenzyme A  (cytosol)
   Genes: FADS1

4. Fatty-Acyl Coenzyme A Elongation (N-C20:5CoA) (FAEL205)
   O2 + 5 H+ + 4 NADPH + Timnodonyl coenzyme A + Malonyl CoA C24H33N7O19P3S → 3 H2O + 4 NADP+ + CO2 + CoA + Clupanodonyl CoA  (cytosol)
   Genes: ELOVL4 or ELOVL6 or ELOVL5 or ELOVL2

5. Fatty Acyl Coenzyme A Desaturase (N-C18:2CoA -> N-C18:3CoA) (DESAT18_9)
   O2 + H+ + NADH + Linoleic coenzyme A → 2 H2O + NAD+ + Gamma-linolenoyl-CoA  (cytosol)
   Genes: FADS2 or FADS1

6. Fatty-Acyl Coenzyme A Elongation (N-C18:3CoA) (FAEL183)
   O2 + 5 H+ + 4 NADPH + Gamma-linolenoyl-CoA + Malonyl CoA C24H33N7O19P3S → 3 H2O + 4 NADP+ + CO2 + CoA + Dihomo-gamma-linolenyl coenzyme A  (cytosol)
   Genes: ELOVL4 or ELOVL6 or ELOVL5 or ELOVL2

7. Fatty Acyl Coenzyme A Desaturase (N-C20:3CoA -> N-C20:4CoA) (DESAT20_1)
   O2 + H+ + NADH + Dihomo-gamma-linolenyl coenzyme A → 2 H2O + NAD+ + C20:4-CoA  (cytosol)
   Genes: FADS1

8. Fatty-Acyl Coenzyme A Elongation (N-C20:4CoA) (FAEL204)
   O2 + 5 H+ + 4 NADPH + C20:4-CoA + Malonyl CoA C24H33N7O19P3S → 3 H2O + 4 NADP+ + CO2 + CoA + Adrenyl coenzyme A  (cytosol)
   Genes: ELOVL4 or ELOVL6 or ELOVL5 or ELOVL2

9. Fatty Acyl Coenzyme A Desaturase (N-C22:4CoA -> N-C22:5CoA) (DESAT22_1p)
   H+ + NADH + O2 + Adrenyl coenzyme A → NAD+ + 2 H2O + Docosa-4,7,10,13,16-pentaenoyl coenzyme A  (peroxisome)

10. Fatty Acyl Coenzyme A Desaturase (N-C22:5CoA -> N-C22:6CoA) (DESAT22_2p)
   H+ + NADH + O2 + Clupanodonyl CoA → NAD+ + 2 H2O + Cervonyl coenzyme A  (peroxisome)

11. Fatty Acyl Coenzyme A Desaturase (N-C24:5CoA -> N-C24:6CoA) (DESAT24_1)
   O2 + H+ + NADH + Tetracosapentaenoyl coenzyme A, n-3 → 2 H2O + NAD+ + Tetracosahexaenoyl coenzyme A  (cytosol)
   Genes: FADS2

12. Fatty Acyl Coenzyme A Synthase (N-C8:0CoA), Lumped Reaction (FAS80COA_L), EC 2.3.1.86
   9 H+ + 6 NADPH + Acetyl-CoA + 3 Malonyl CoA C24H33N7O19P3S → 3 H2O + 6 NADP+ + 3 CO2 + 3 CoA + Octanoyl-CoA (n-C8:0CoA)  (cytosol)
   Genes: FASN

13. Fatty Acyl Coenzyme A Synthase (N-C10:0CoA) (FAS100COA), EC 2.3.1.86
   3 H+ + 2 NADPH + Octanoyl-CoA (n-C8:0CoA) + Malonyl CoA C24H33N7O19P3S → H2O + 2 NADP+ + CO2 + CoA + Decanoyl-CoA (n-C10:0CoA)  (cytosol)
   Genes: (FASN) or (FASN and ELOVL6) and (ELOVL5) and (ELOVL2)

14. Fatty-Acyl Coenzyme A Synthase (N-C12:0CoA) (FAS120COA), EC 2.3.1.86
   3 H+ + 2 NADPH + Malonyl CoA C24H33N7O19P3S + Decanoyl-CoA (n-C10:0CoA) → H2O + 2 NADP+ + CO2 + CoA + Dodecanoyl-CoA (n-C12:0CoA)  (cytosol)
   Genes: (FASN) or (FASN and ELOVL6) and (ELOVL5) and (ELOVL2)

15. Fatty-Acyl Coenzyme A Synthase (N-C14:0CoA) (FAS140COA), EC 2.3.1.86
   3 H+ + 2 NADPH + Malonyl CoA C24H33N7O19P3S + Dodecanoyl-CoA (n-C12:0CoA) → H2O + 2 NADP+ + CO2 + CoA + Tetradecanoyl-CoA (n-C14:0CoA)  (cytosol)
   Genes: (FASN) or (FASN and ELOVL6) and (ELOVL5) and (ELOVL2)

16. Fatty-Acyl Coenzyme A Synthase (N-C16:0CoA) (FAS160COA), EC 2.3.1.86
   3 H+ + 2 NADPH + Tetradecanoyl-CoA (n-C14:0CoA) + Malonyl CoA C24H33N7O19P3S → H2O + 2 NADP+ + CO2 + CoA + Palmitoyl-CoA (n-C16:0CoA)  (cytosol)
   Genes: (FASN) or (FASN and ELOVL6) and (ELOVL5) and (ELOVL2)

17. Palmitoyl Coenzyme A Desaturase (N-C16:0CoA -> N-C16:1CoA) (DESAT16_2)
   O2 + H+ + NADH + Palmitoyl-CoA (n-C16:0CoA) → 2 H2O + NAD+ + Hexadecenoyl-CoA (n-C16:1CoA)  (cytosol)
   Genes: SCD

18. RE3241 (RE3241C)
   H+ + Hexadecenoyl-CoA (n-C16:1CoA) + Malonyl CoA C24H33N7O19P3S → CO2 + CoA + 3-oxo-cis-9-octadecenoyl-CoA  (cytosol)
   Genes: ELOVL4 or ELOVL6 or ELOVL5 or ELOVL2

19. RE3242 (RE3242C)
   H+ + NADPH + 3-oxo-cis-9-octadecenoyl-CoA ⇌ NADP+ + 3(S)-hydroxy-cis-9-octadecenoyl-CoA  (cytosol)

20. RE3243 (RE3243C)
   3(S)-hydroxy-cis-9-octadecenoyl-CoA ⇌ H2O + Trans,cis-2,9-octadecadienoyl-CoA  (cytosol)

21. RE3244 (RE3244C)
   H+ + NADPH + Trans,cis-2,9-octadecadienoyl-CoA ⇌ NADP+ + Octadecenoyl-CoA (n-C18:1CoA)  (cytosol)

22. Fatty Acyl Coenzyme A Desaturase (N-C18:1CoA -> N-C18:2CoA) (DESAT18_6)
   O2 + H+ + NADH + Octadecenoyl-CoA (n-C18:1CoA) → 2 H2O + NAD+ + Linoelaidyl coenzyme A  (cytosol)
   Genes: FADS2

23. RE3224 (RE3224C)
   H+ + Octadecenoyl-CoA (n-C18:1CoA) + Malonyl CoA C24H33N7O19P3S → CO2 + CoA + 3-oxo-11-cis-eicosenoyl-CoA  (cytosol)
   Genes: ELOVL4 or ELOVL6 or ELOVL5 or ELOVL2

24. RE3227 (RE3227C)
   H+ + NADPH + 3-oxo-11-cis-eicosenoyl-CoA ⇌ NADP+ + 3(S)-hydroxy-11-cis-eicosenoyl-CoA  (cytosol)

25. RE3228 (RE3228C)
   3(S)-hydroxy-11-cis-eicosenoyl-CoA ⇌ H2O + Trans,cis-2,11-eicosadienoyl-CoA  (cytosol)

26. RE3229 (RE3229C)
   H+ + NADPH + Trans,cis-2,11-eicosadienoyl-CoA ⇌ NADP+ + 11-cis-eicosenoyl-CoA  (cytosol)

27. RE3225 (RE3225C)
   H+ + Malonyl CoA C24H33N7O19P3S + 11-cis-eicosenoyl-CoA → CO2 + CoA + 3-oxo-13cis-docosenoyl-CoA  (cytosol)
   Genes: ELOVL4 or ELOVL6 or ELOVL5 or ELOVL2

28. RE3230 (RE3230C)
   H+ + NADPH + 3-oxo-13cis-docosenoyl-CoA ⇌ NADP+ + 3(S)-hydroxy-13cis-docosenoyl-CoA  (cytosol)

29. RE3231 (RE3231C)
   3(S)-hydroxy-13cis-docosenoyl-CoA ⇌ H2O + Trans,cis-2,13-docosadienoyl-CoA  (cytosol)

30. RE3232 (RE3232C)
   H+ + NADPH + Trans,cis-2,13-docosadienoyl-CoA ⇌ NADP+ + Cis-13-docosenoyl-CoA  (cytosol)

31. RE3226 (RE3226C)
   H+ + Malonyl CoA C24H33N7O19P3S + Cis-13-docosenoyl-CoA → CO2 + CoA + 3-oxo-cis-15-tetracosaenoyl-CoA  (cytosol)
   Genes: ELOVL4 or ELOVL6 or ELOVL5 or ELOVL2

32. RE3234 (RE3234C)
   H+ + NADPH + 3-oxo-cis-15-tetracosaenoyl-CoA ⇌ NADP+ + 3(S)-hydroxy-cis-15-tetracosaenoyl-CoA  (cytosol)

33. RE3235 (RE3235C)
   3(S)-hydroxy-cis-15-tetracosaenoyl-CoA ⇌ H2O + Trans,cis-2,15-tetracosadienoyl-CoA  (cytosol)

34. RE3236 (RE3236C)
   H+ + NADPH + Trans,cis-2,15-tetracosadienoyl-CoA ⇌ NADP+ + Nervonyl coenzyme A  (cytosol)

35. RE3237 (RE3237C)
   H2O + Nervonyl coenzyme A ⇌ H+ + CoA + Nervonic acid  (cytosol)

36. RE3239 (RE3239C)
   H2O + Cis-13-docosenoyl-CoA ⇌ H+ + CoA + 13Z)-13-docosenoic acid  (cytosol)

37. RE3238 (RE3238C)
   H2O + 11-cis-eicosenoyl-CoA ⇌ H+ + CoA + 11-cis-eicosenoate  (cytosol)

38. RE3245C
   H2O + Octadecenoyl-CoA (n-C18:1CoA) ⇌ H+ + CoA + Octadecenoate (n-C18:1)  (cytosol)

39. Fatty-Acyl Coenzyme A Synthase (N-C18:0CoA) (FAS180COA), EC 2.3.1.86
   3 H+ + 2 NADPH + Palmitoyl-CoA (n-C16:0CoA) + Malonyl CoA C24H33N7O19P3S → H2O + 2 NADP+ + CO2 + CoA + Stearoyl-CoA (n-C18:0CoA)  (cytosol)
   Genes: (FASN) or (FASN and ELOVL6) and (ELOVL5) and (ELOVL2)

40. Stearoyl Coenzyme A Desaturase (N-C18:0CoA -> N-C18:1CoA) (DESAT18_3)
   O2 + H+ + NADH + Stearoyl-CoA (n-C18:0CoA) → 2 H2O + NAD+ + Octadecenoyl-CoA (n-C18:1CoA)  (cytosol)
   Genes: SCD

41. Stearoyl Coenzyme A Desaturase (N-C18:0CoA -> N-C18:1CoA) (DESAT18_4)
   O2 + H+ + NADH + Stearoyl-CoA (n-C18:0CoA) → 2 H2O + NAD+ + 11-Octadecenoyl Coenzyme A  (cytosol)
   Genes: SCD

42. Fatty Acyl Coenzyme A Desaturase (N-C18:1CoA -> N-C18:2CoA) (DESAT18_7)
   O2 + H+ + NADH + 11-Octadecenoyl Coenzyme A → 2 H2O + NAD+ + Linoelaidyl coenzyme A  (cytosol)
   Genes: FADS2

43. Stearoyl Coenzyme A Desaturase (N-C18:0CoA -> N-C18:1CoA) (DESAT18_5)
   O2 + H+ + NADH + Stearoyl-CoA (n-C18:0CoA) → 2 H2O + NAD+ + Trans-Octadec-2-enoyl-CoA  (cytosol)
   Genes: SCD

44. Fatty Acyl Coenzyme A Desaturase (N-C18:1CoA -> N-C18:2CoA) (DESAT18_8)
   O2 + H+ + NADH + Trans-Octadec-2-enoyl-CoA → 2 H2O + NAD+ + Linoelaidyl coenzyme A  (cytosol)
   Genes: FADS2

45. RE0583C
   H+ + NADPH + Trans-Octadec-2-enoyl-CoA ⇌ NADP+ + Stearoyl-CoA (n-C18:0CoA)  (cytosol)

46. Palmitoyl Coenzyme A Hydrolase (RE0344C)
   H2O + Stearoyl-CoA (n-C18:0CoA) ⇌ H+ + CoA + Octadecanoate (n-C18:0)  (cytosol)
   Genes: ACOT6 or ACOT1 or BAAT

47. RE0565 (RE0565C), EC 2.3.1.199
   H+ + Stearoyl-CoA (n-C18:0CoA) + Malonyl CoA C24H33N7O19P3S → CO2 + CoA + 3-oxoicosanoyl-CoA(4-)  (cytosol)
   Genes: ELOVL4 or ELOVL6 or ELOVL5 or ELOVL2

48. RE0566 (RE0566C)
   H+ + NADPH + 3-oxoicosanoyl-CoA(4-) ⇌ NADP+ + 3-hydroxyeicosanoyl-CoA (4-)  (cytosol)

49. RE0567 (RE0567C)
   3-hydroxyeicosanoyl-CoA (4-) ⇌ H2O + Trans-eicos-2-enoyl-CoA  (cytosol)

50. RE0568 (RE0568C)
   H+ + NADPH + Trans-eicos-2-enoyl-CoA ⇌ NADP+ + Arachidyl coenzyme A  (cytosol)
   Genes: RPL14

51. Palmitoyl Coenzyme A Hydrolase (RE0577C)
   H2O + Arachidyl coenzyme A ⇌ H+ + CoA + Arachidic acid  (cytosol)
   Genes: ACOT6 or ACOT1 or BAAT

52. Stearoyl Coenzyme A 9-Desaturase (HMR_2294)
   O2 + H+ + NADPH + Stearoyl-CoA (n-C18:0CoA) → 2 H2O + NADP+ + Octadecenoyl-CoA (n-C18:1CoA)  (cytosol)
   Genes: SCD or SCD5 or FADS6

53. Desaturation of Myristic Acid to 9-Tetradecenoic Acid (DESAT14_9)
   O2 + H+ + NADH + Tetradecanoyl-CoA (n-C14:0CoA) → 2 H2O + NAD+ + Tetradecenoyl Coenzyme A (N-C14:1)  (cytosol)
   Genes: FADS2

54. B-Ketoacyl Synthetase (Palmitate, N-C16:0) (KAS8), EC 2.3.1.41, 2.3.1.85
   20 H+ + 14 NADPH + Acetyl-CoA + 7 Malonyl CoA C24H33N7O19P3S → 6 H2O + 14 NADP+ + 7 CO2 + 8 CoA + Hexadecanoate (n-C16:0)  (cytosol)
   Genes: (FASN) or (FASN and ELOVL6) and (ELOVL5) and (ELOVL2)

55. Fas180 (FAS180), EC 2.3.1.85
   3 H+ + 2 NADPH + Hexadecanoate (n-C16:0) + Malonyl CoA C24H33N7O19P3S → H2O + 2 NADP+ + CO2 + CoA + Octadecanoate (n-C18:0)  (cytosol)

56. RE0569 (RE0569E)
   H+ + Malonyl CoA C24H33N7O19P3S + Arachidyl coenzyme A → CO2 + CoA + 3-oxodocosanoyl-CoA(4-)  (extracellular space)
   Genes: LOXL2

57. Palmitoyl Coenzyme A Hydrolase (RE0578C)
   H2O + Docosanoyl Coenzyme A ⇌ H+ + CoA + Behenate, Docosanoate  (cytosol)
   Genes: ACOT6 or ACOT1 or BAAT

58. Palmitoyl Coenzyme A Hydrolase (RE0579C)
   H2O + Tetracosanoyl CoA n C240CoA C45H78N7O17P3S ⇌ H+ + CoA + Lignoceric acid  (cytosol)
   Genes: ACOT6 or ACOT1 or BAAT

59. Carboxylic Acid:Coa Ligase (AMP-Forming) (HMR_0156)
   ATP C10H12N5O13P3 + CoA + Butyrate (n-C4:0) → AMP C10H12N5O7P + Diphosphate + Butanoyl-CoA  (cytosol)
   Genes: ACSM3 or ACSM2B or ACSM1 or ACSM5 or ACSM2A or ACSM4

60. Butyrate Coenzyme A Ligase (HMR_0168)
   ATP C10H12N5O13P3 + CoA + Caproic Acid → AMP C10H12N5O7P + Diphosphate + Hexanoyl-CoA (n-C6:0CoA)  (cytosol)
   Genes: ACSM3 or ACSM2B or ACSM1 or ACSM5 or ACSM2A or ACSM4

61. Butyrate Coenzyme A Ligase (HMR_0180)
   ATP C10H12N5O13P3 + CoA + Decanoate (n-C10:0) → AMP C10H12N5O7P + Diphosphate + Decanoyl-CoA (n-C10:0CoA)  (cytosol)
   Genes: ACSM3 or ACSM2B or ACSM1 or ACSM5 or ACSM2A or ACSM4

62. Long-Chain-Fatty-Acid Coenzyme A Ligase (HMR_0188)
   ATP C10H12N5O13P3 + CoA + Dodecanoate (n-C12:0) → AMP C10H12N5O7P + Diphosphate + Dodecanoyl-CoA (n-C12:0CoA)  (cytosol)
   Genes: ACSL4 or ACSBG1 or ACSL3 or ACSBG2 or SLC27A2 or ACSL1 or ACSL6 or ACSL5

63. Linoleoyl Coenzyme A, Ferrocytochrome B5:Oxygen Oxidoreductase (6, 7 Cis-Dehydrogenating) (HMR_2368)
   O2 + H+ + NADPH + Linoleic coenzyme A → 2 H2O + NADP+ + Gamma-linolenoyl-CoA  (cytosol)
   Genes: FADS2 or FADS1 or FADS3

64. HMR 2374 (HMR_2374)
   H+ + NADPH + 3-oxo-dihomo-gama-linolenoyl-CoA → NADP+ + 3(S)-Hydroxy-Dihomo-Gama-Linolenoyl Coenzyme A  (cytosol)

65. HMR 2376 (HMR_2376)
   3(S)-Hydroxy-Dihomo-Gama-Linolenoyl Coenzyme A → H2O + Trans-2-cis,cis,cis-8,11,14-eicosatetraenoyl-CoA  (cytosol)

66. HMR 2391 (HMR_2391)
   H+ + NADPH + 2E,7Z,10Z,13Z,16Z-docosapentaenoyl-CoA → NADP+ + Adrenyl coenzyme A  (cytosol)

67. HMR 2472 (HMR_2472)
   O2 + H+ + NADPH + Alpha-Linolenoyl-CoA → 2 H2O + NADP+ + Stearidonyl coenzyme A  (cytosol)
   Genes: FADS2 or FADS1 or FADS3

68. HMR 2558 (HMR_2558)
   2 H+ + 15(R)-hydroperoxy-EPE → 15-Hydroperoxyeicosatetraenoic acid  (cytosol)

69. Prostaglandin-Endoperoxide Synthase (HMR_2581)
   2 O2 + H+ + NADPH + Timnodonic acid C20:5, n-3 → H2O + NADP+ + PGH3  (cytosol)
   Genes: PTGS2 or PTGS1 or TBCB

70. 2, 4-Dienoyl Coenzyme A Reductase (NADPH) (HMR_3446)
   H+ + NADPH + 2-Trans-Cis,Cis,Cis,Cis-4,8,11,14-Eicosapentaenoyl Coenzyme A → NADP+ + Trans-3-Cis-8,11,14-Eicosatetraenoyl Coenzyme A  (mitochondrion)
   Genes: DECR1 or DECR2

71. Dodecenoyl Coenzyme A Isomerase (HMR_3447)
   Trans-3-Cis-8,11,14-Eicosatetraenoyl Coenzyme A → Trans-2-cis,cis,cis-8,11,14-eicosatetraenoyl-CoA  (mitochondrion)
   Genes: ECH1 or ECI1 or ECI2

72. Enoyl Coenzyme A Hydratase (HMR_3449)
   H2O + Trans-2-cis,cis,cis-8,11,14-eicosatetraenoyl-CoA → 3(S)-Hydroxy-Dihomo-Gama-Linolenoyl Coenzyme A  (mitochondrion)
   Genes: HADHA or ECHS1

73. 3-Hydroxyacyl Coenzyme A Dehydrogenase (HMR_3450)
   NAD+ + 3(S)-Hydroxy-Dihomo-Gama-Linolenoyl Coenzyme A → H+ + NADH + 3-oxo-dihomo-gama-linolenoyl-CoA  (mitochondrion)
   Genes: HSD17B10 or HADHA or HADH

74. Acetyl Coenzyme A C-Acyltransferase (HMR_3451)
   CoA + 3-oxo-dihomo-gama-linolenoyl-CoA → Acetyl-CoA + Gamma-linolenoyl-CoA  (mitochondrion)
   Genes: HADHA or HADHB or ACAA2

Genes: SCD, FADS2, FADS1, ELOVL4, ELOVL6, ELOVL5, ELOVL2, FASN, ACOT6, ACOT1, BAAT, RPL14, LOXL2, ACSM3, ACSM2B, ACSM1, ACSM5, ACSM2A, ACSM4, ACSL4, ACSBG1, ACSL3, ACSBG2, SLC27A2, ACSL1, ACSL6, ACSL5, SCD5, FADS6, FADS3, PTGS2, PTGS1, TBCB, DECR1, DECR2, ECH1, ECI1, ECI2, HADHA, ECHS1, HSD17B10, HADH, HADHB, ACAA2